Pathway: Ribosome biogenesis in eukaryotes - Erwinia sp. LJJL01
KEGG pathway erwl03008
Organism: Erwinia sp. LJJL01 (Prokaryotes > Bacteria > Enterobacteria > Erwinia)
Projected from a reference pathway through KEGG orthologs, so not all of it need apply to this organism.
Only part of this genome's gene assignments is listed here.
Class: Genetic Information Processing > Translation

Genes:
rnc (ACLI4M_03690): ribonuclease III [K03685; EC 3.1.26.3]
